A KEGG organism pathway
Organism: Streptococcus agalactiae ILRI005 (Prokaryotes > Bacteria > Bacilli > Streptococcus) (part 3 of 4)
Derived from the reference map by orthology, which does not show that the pathway is active here.

## Further reactions
  5,10-Methylenetetrahydrofolate <=> 5-Methyltetrahydrofolate. 5-Methyltetrahydrofolate + NAD+ <=> 5,10-Methylenetetrahydrofolate + NADH + H+ (R07168, EC 1.5.1.54). Catalysed by methionine synthase / methylenetetrahydrofolate reductase (NADH): MSA_21060.
  2-Oxo-3-hydroxy-4-phosphobutanoate <=> O-Phospho-4-hydroxy-L-threonine. O-Phospho-4-hydroxy-L-threonine + 2-Oxoglutarate <=> 2-Oxo-3-hydroxy-4-phosphobutanoate + L-Glutamate (R05085, EC 2.6.1.52). Catalysed by phosphoserine aminotransferase: MSA_16980.
  D-Glyceraldehyde 3-phosphate <=> 3-Phospho-D-glycerate. D-Glyceraldehyde 3-phosphate + NADP+ + H2O <=> 3-Phospho-D-glycerate + NADPH + H+ (R01058, EC 1.2.1.9). Catalysed by glyceraldehyde-3-phosphate dehydrogenase (NADP+): MSA_9670.
  Thiamin monophosphate <=> Thiamine. Thiamin monophosphate + H2O <=> Thiamine + Orthophosphate (R02135, EC 3.1.3.100). Catalysed by ribosome biogenesis GTPase / thiamine phosphate phosphatase: MSA_19080.
  Thiamine <=> Thiamin diphosphate. ATP + Thiamine <=> AMP + Thiamin diphosphate (R00619, EC 2.7.6.2). Catalysed by thiamine pyrophosphokinase: MSA_19060.
  Dethiobiotin <=> Biotin. Dethiobiotin + Sulfur donor + 2 S-Adenosyl-L-methionine + 2 e- + 2 H+ <=> Biotin + 2 L-Methionine + 2 5'-Deoxyadenosine (R01078, EC 2.8.1.6). Catalysed by biotin synthase: MSA_5690.
  N-Acetyl-D-mannosamine 6-phosphate <=> N-Acetylneuraminate 9-phosphate. N-Acetylneuraminate 9-phosphate + Orthophosphate <=> N-Acetyl-D-mannosamine 6-phosphate + Phosphoenolpyruvate + H2O (R04435, EC 2.5.1.56). Catalysed by N-acetylneuraminate synthase: MSA_12810.
  Ammonia <=> L-Glutamine. ATP + L-Glutamate + Ammonia <=> ADP + Orthophosphate + L-Glutamine (R00253, EC 6.3.1.2). Catalysed by glutamine synthetase: MSA_18940.
  Chorismate <=> Anthranilate. Chorismate + Ammonia <=> Anthranilate + Pyruvate + H2O (R00985, EC 4.1.3.27). Catalysed by anthranilate synthase component II: MSA_5670.
  Chorismate <=> Anthranilate. Chorismate + L-Glutamine <=> Anthranilate + Pyruvate + L-Glutamate (R00986, EC 4.1.3.27). Catalysed by anthranilate synthase component II: MSA_5670.
  D-Galacturonate <=> D-Tagaturonate (R01983, EC 5.3.1.12). Catalysed by glucuronate isomerase: MSA_8430.
  L-Serine <=> Pyruvate. L-Serine <=> Pyruvate + Ammonia (R00220, EC 4.3.1.17). Catalysed by L-serine dehydratase: MSA_22230, MSA_22240.
  Decaprenol phosphate + UDP-N-acetyl-D-glucosamine <=> GlcNAc-pyrophosphoryldecaprenol. UDP-N-acetyl-D-glucosamine + Decaprenol phosphate <=> UMP + GlcNAc-pyrophosphoryldecaprenol (R12075, EC 2.7.8.35). Catalysed by UDP-GlcNAc:undecaprenyl-phosphate/decaprenyl-phosphate GlcNAc-1-phosphate transferase: MSA_2050.
  S-Adenosyl-L-methionine <=> S-Adenosyl-L-homocysteine. S-Adenosyl-L-methionine + DNA cytosine <=> S-Adenosyl-L-homocysteine + 5-Methylcytosine in DNA (R04858, EC 2.1.1.37). Catalysed by DNA (cytosine-5)-methyltransferase 1: MSA_7030.
  1D-myo-Inositol 3-phosphate <=> myo-Inositol. 1D-myo-Inositol 3-phosphate + H2O <=> myo-Inositol + Orthophosphate (R01187, EC 3.1.3.25). Catalysed by myo-inositol-1(or 4)-monophosphatase: MSA_11150.
  Dihydrolipoylprotein <=> Lipoylprotein. Dihydrolipoylprotein + NAD+ <=> Lipoylprotein + NADH + H+ (R03815, EC 1.8.1.4). Catalysed by dihydrolipoyl dehydrogenase: MSA_10290.
  1-Acyl-sn-glycerol 3-phosphate <=> Phosphatidate. Phosphatidate + CoA <=> 1-Acyl-sn-glycerol 3-phosphate + Acyl-CoA (R02241, EC 2.3.1.51). Catalysed by 1-acyl-sn-glycerol-3-phosphate acyltransferase: MSA_9250.
  (S)-1-Pyrroline-5-carboxylate <=> L-Proline. L-Proline + NAD+ <=> (S)-1-Pyrroline-5-carboxylate + NADH + H+ (R01248, EC 1.5.1.2). Catalysed by pyrroline-5-carboxylate reductase: MSA_2430.
  4-Amino-5-hydroxymethyl-2-methylpyrimidine diphosphate + 4-Methyl-5-(2-phosphooxyethyl)thiazole <=> Thiamin monophosphate. 4-Amino-5-hydroxymethyl-2-methylpyrimidine diphosphate + 4-Methyl-5-(2-phosphooxyethyl)thiazole <=> Diphosphate + Thiamin monophosphate (R03223, EC 2.5.1.3). Catalysed by thiamine-phosphate pyrophosphorylase: MSA_9890.
  Chorismate <=> Prephenate (R01715, EC 5.4.99.5). Catalysed by chorismate mutase: MSA_6850.
  Succinate semialdehyde <=> Succinate. Succinate semialdehyde + NAD+ + H2O <=> Succinate + NADH + H+ (R00713, EC 1.2.1.16). Catalysed by succinate-semialdehyde dehydrogenase / glutarate-semialdehyde dehydrogenase: MSA_12410.
  Succinate semialdehyde <=> Succinate. Succinate semialdehyde + NADP+ + H2O <=> Succinate + NADPH + H+ (R00714, EC 1.2.1.16, 1.2.1.79). Catalysed by succinate-semialdehyde dehydrogenase / glutarate-semialdehyde dehydrogenase: MSA_12410.
  alpha-D-Glucose 6-phosphate <=> D-Glucose 1-phosphate. D-Glucose 1-phosphate <=> alpha-D-Glucose 6-phosphate (R00959, EC 5.4.2.2). Catalysed by phosphoglucomutase: MSA_11880, MSA_5960.
  Phosphatidate <=> CDP-diacylglycerol. CTP + Phosphatidate <=> Diphosphate + CDP-diacylglycerol (R01799, EC 2.7.7.41). Catalysed by phosphatidate cytidylyltransferase: MSA_20000.
  Dihydrolipoylprotein <=> Enzyme N6-(dihydrolipoyl)lysine. Dihydrolipoylprotein + Lipoyl-carrier protein E2 <=> Glycine cleavage system H + Enzyme N6-(dihydrolipoyl)lysine (R12432, EC 2.3.1.204). Catalysed by lipoyl-[GcvH]:protein N-lipoyltransferase: MSA_11840.
  UDP-glucuronate <=> UDP-D-xylose. UDP-glucuronate <=> UDP-D-xylose + CO2 (R01384, EC 4.1.1.35). Catalysed by UDP-glucuronate decarboxylase: MSA_15410.
  D-Ribose 5-phosphate <=> 5-Phospho-alpha-D-ribose 1-diphosphate. ATP + D-Ribose 5-phosphate <=> AMP + 5-Phospho-alpha-D-ribose 1-diphosphate (R01049, EC 2.7.6.1). Catalysed by ribose-phosphate pyrophosphokinase: MSA_12150, MSA_520.
  2-Oxoadipate <=> Glutaryl-CoA. 2-Oxoadipate + CoA + NAD+ <=> Glutaryl-CoA + CO2 + NADH + H+ (R01933, EC 1.2.1.-). Catalysed by dihydrolipoyl dehydrogenase: MSA_10290.
  Malonyl-[acyl-carrier protein] + Hexadecanoyl-[acp] <=> 3-Oxostearoyl-[acp]. Hexadecanoyl-[acp] + Malonyl-[acyl-carrier protein] <=> 3-Oxostearoyl-[acp] + Acyl-carrier protein + CO2 (R07762, EC 2.3.1.179). Catalysed by 3-oxoacyl-[acyl-carrier-protein] synthase II: MSA_4210.
  3-Oxostearoyl-[acp] <=> (3R)-3-Hydroxyoctadecanoyl-[acyl-carrier protein]. 3-Oxostearoyl-[acp] + NADPH + H+ <=> (3R)-3-Hydroxyoctadecanoyl-[acyl-carrier protein] + NADP+ (R07763, EC 1.1.1.100). Catalysed by 3-oxoacyl-[acyl-carrier protein] reductase: MSA_16620, MSA_4200.
  (3R)-3-Hydroxyoctadecanoyl-[acyl-carrier protein] <=> (2E)-Octadecenoyl-[acp]. (3R)-3-Hydroxyoctadecanoyl-[acyl-carrier protein] <=> (2E)-Octadecenoyl-[acp] + H2O (R07764, EC 2.3.1.-, 4.2.1.-). Catalysed by 3-hydroxyacyl-[acyl-carrier-protein] dehydratase: MSA_4230, MSA_8120.
  (2E)-Octadecenoyl-[acp] <=> Octadecanoyl-[acyl-carrier protein]. (2E)-Octadecenoyl-[acp] + NADH + H+ <=> Octadecanoyl-[acyl-carrier protein] + NAD+ (R07765, EC 1.3.1.9). Catalysed by enoyl-[acyl-carrier protein] reductase II: MSA_4180.
  Octanoic acid <=> [Lipoyl-carrier protein E2]-N6-octanoyl-L-lysine. ATP + Octanoic acid + Lipoyl-carrier protein E2 <=> [Lipoyl-carrier protein E2]-N6-octanoyl-L-lysine + AMP + Diphosphate (R12429, EC 6.3.1.20). Catalysed by lipoate---protein ligase: MSA_10300, MSA_11780.
  Retinol <=> Retinal. Retinol + NAD+ <=> Retinal + NADH + H+ (R02124, EC 1.1.1.1). Catalysed by alcohol dehydrogenase, propanol-preferring: MSA_940.
  CoA <=> Acyl-carrier protein. CoA + Apo-[acyl-carrier protein] <=> Adenosine 3',5'-bisphosphate + Acyl-carrier protein (R01625, EC 2.7.8.7). Catalysed by holo-[acyl-carrier protein] synthase: MSA_18100.
  Acetoacetyl-CoA <=> (S)-3-Hydroxybutanoyl-CoA. (S)-3-Hydroxybutanoyl-CoA + NADP+ <=> Acetoacetyl-CoA + NADPH + H+ (R01976, EC 1.1.1.157). Catalysed by 3-hydroxybutyryl-CoA dehydrogenase: 3-hydroxybutyryl-CoA dehydrogenase.
  Propanoyl-CoA <=> Propanoyl phosphate. Propanoyl-CoA + Orthophosphate <=> Propanoyl phosphate + CoA (R00921, EC 2.3.1.8). Catalysed by phosphate acetyltransferase: MSA_12100.
  L-Glutamate <=> L-Glutamine. L-Glutamine + H2O <=> L-Glutamate + Ammonia (R00256, EC 6.3.5.5). Catalysed by carbamoyl-phosphate synthase large subunit: MSA_11650, MSA_14850; carbamoyl-phosphate synthase small subunit: MSA_11660, MSA_14860.
  L-Glutamate <=> D-Glutamate (R00260, EC 5.1.1.3). Catalysed by glutamate racemase: MSA_17270.
  Pyridoxine <=> Pyridoxine phosphate. ATP + Pyridoxine <=> ADP + Pyridoxine phosphate (R01909, EC 2.7.1.35). Catalysed by pyridoxine kinase: MSA_1640.
  Glycine <=> L-Threonine. L-Threonine <=> Glycine + Acetaldehyde (R00751, EC 4.1.2.48). Catalysed by threonine aldolase: MSA_18870.
  Ammonia <=> Carbamoyl phosphate. ATP + Ammonia + HCO3- <=> ADP + Carbamoyl phosphate + H2O (R00150, EC 2.7.2.2). Catalysed by carbamate kinase: MSA_21750, MSA_22450.
  Acetyl phosphate <=> Acetate. Acetyl phosphate + H2O <=> Acetate + Orthophosphate (R00317, EC 3.6.1.7). Catalysed by acylphosphatase: MSA_17350.
  Pyruvate <=> Acetyl-CoA. Pyruvate + CoA + NAD+ <=> Acetyl-CoA + CO2 + NADH + H+ (R00209, EC 1.2.1.104). Catalysed by pyruvate dehydrogenase E1 component subunit alpha: MSA_10260; pyruvate dehydrogenase E1 component subunit beta: MSA_10270; dihydrolipoyl dehydrogenase: MSA_10290; pyruvate dehydrogenase E2 component (dihydrolipoyllysine-residue acetyltransferase): MSA_10280.
  Pyruvate <=> Acetyl-CoA. Acetyl-CoA + Formate <=> CoA + Pyruvate (R00212, EC 2.3.1.54). Catalysed by formate C-acetyltransferase: MSA_18500.
  Pyruvate <=> (S)-Lactate. (S)-Lactate + NAD+ <=> Pyruvate + NADH + H+ (R00703, EC 1.1.1.27). Catalysed by L-lactate dehydrogenase: MSA_10820, MSA_1920.
  Pyruvate <=> (R)-Lactate. (R)-Lactate + NAD+ <=> Pyruvate + NADH + H+ (R00704, EC 1.1.1.28). Catalysed by D-lactate dehydrogenase: MSA_8370.
  Pyruvate <=> L-Cysteine. L-Cysteine + H2O <=> Hydrogen sulfide + Pyruvate + Ammonia (R00782, EC 4.4.1.13). Catalysed by cysteine-S-conjugate beta-lyase: MSA_17140.
  L-Cystine <=> Thiocysteine. L-Cystine + H2O <=> Pyruvate + Ammonia + Thiocysteine (R02408, EC 4.4.1.13). Catalysed by cysteine-S-conjugate beta-lyase: MSA_17140.
  D-Alanine <=> D-Alanyl-D-alanine. ATP + 2 D-Alanine <=> ADP + Orthophosphate + D-Alanyl-D-alanine (R01150, EC 6.3.2.4). Catalysed by D-alanine-D-alanine ligase: MSA_9110.
  D-Alanine <=> O-D-Alanyl-poly(ribitol phosphate). ATP + D-Alanine + Poly(ribitol phosphate) <=> AMP + Diphosphate + O-D-Alanyl-poly(ribitol phosphate) (R02718, EC 6.1.1.13). Catalysed by D-alanine--poly(phosphoribitol) ligase subunit 1: MSA_19280, MSA_6560; D-alanine--poly(phosphoribitol) ligase subunit 2: MSA_19260.
  L-Cysteine + [Enzyme]-cysteine <=> [Enzyme]-S-sulfanylcysteine. [Enzyme]-cysteine + L-Cysteine <=> [Enzyme]-S-sulfanylcysteine + L-Alanine (R07460, EC 2.8.1.7). Catalysed by cysteine desulfurase: MSA_12160, MSA_14960.
  Phosphoenolpyruvate <=> Pyruvate. Nucleoside triphosphate + Pyruvate <=> NDP + Phosphoenolpyruvate (R02320, EC 2.7.1.40). Catalysed by pyruvate kinase: MSA_10650.
  2-Oxoglutarate <=> Succinyl-CoA. 2-Oxoglutarate + CoA + NAD+ <=> Succinyl-CoA + CO2 + NADH + H+ (R08549, EC 1.2.1.105). Catalysed by dihydrolipoyl dehydrogenase: MSA_10290.
  2-Hydroxy-6-oxoocta-2,4,7-trienoate <=> 3-Vinylcatechol. 3-Vinylcatechol + Oxygen <=> 2-Hydroxy-6-oxoocta-2,4,7-trienoate (R05404, EC 1.13.11.2). Catalysed by catechol 2,3-dioxygenase: MSA_21360.
  2-Phenylacetamide <=> Phenylacetic acid. 2-Phenylacetamide + H2O <=> Phenylacetic acid + Ammonia (R02540, EC 3.5.1.4). Catalysed by amidase: MSA_15970, MSA_17390.
  GTP <=> Guanosine 3'-diphosphate 5'-triphosphate. ATP + GTP <=> AMP + Guanosine 3'-diphosphate 5'-triphosphate (R00429, EC 2.7.6.5). Catalysed by GTP diphosphokinase / guanosine-3',5'-bis(diphosphate) 3'-diphosphatase: MSA_20290; GTP pyrophosphokinase: MSA_12130, MSA_14500.
  Guanosine 3',5'-bis(diphosphate) <=> GDP. Guanosine 3',5'-bis(diphosphate) + H2O <=> GDP + Diphosphate (R00336, EC 3.1.7.2). Catalysed by GTP diphosphokinase / guanosine-3',5'-bis(diphosphate) 3'-diphosphatase: MSA_20290.
  GDP <=> GTP. GTP + Pyruvate <=> GDP + Phosphoenolpyruvate (R00430, EC 2.7.1.40). Catalysed by pyruvate kinase: MSA_10650.
  Guanine <=> GMP. GMP + Diphosphate <=> Guanine + 5-Phospho-alpha-D-ribose 1-diphosphate (R01229, EC 2.4.2.22, 2.4.2.8). Catalysed by hypoxanthine phosphoribosyltransferase: MSA_150; xanthine phosphoribosyltransferase: MSA_12040.
  Xanthine <=> Xanthosine 5'-phosphate. Xanthosine 5'-phosphate + Diphosphate <=> Xanthine + 5-Phospho-alpha-D-ribose 1-diphosphate (R02142, EC 2.4.2.22, 2.4.2.8). Catalysed by hypoxanthine phosphoribosyltransferase: MSA_150; xanthine phosphoribosyltransferase: MSA_12040.
  Xanthosine 5'-phosphate <=> Xanthosine. Xanthosine 5'-phosphate + H2O <=> Xanthosine + Orthophosphate (R02719, EC 3.1.3.5). Catalysed by 5'-nucleotidase: MSA_14540.
  Xanthosine <=> Xanthine. Xanthosine + Orthophosphate <=> Xanthine + alpha-D-Ribose 1-phosphate (R02297, EC 2.4.2.1). Catalysed by purine-nucleoside phosphorylase: Purine nucleoside phosphorylase; purine-nucleoside phosphorylase: MSA_13010.
  dGTP <=> dGMP. dGTP + H2O <=> dGMP + Diphosphate (R01855, EC 3.6.1.-). Catalysed by XTP/dITP diphosphohydrolase: MSA_17260.
  Deoxyguanosine <=> dGMP. dGMP + H2O <=> Deoxyguanosine + Orthophosphate (R01968, EC 3.1.3.5). Catalysed by 5'-nucleotidase: MSA_14540.
  Deoxyguanosine <=> Guanine. Deoxyguanosine + Orthophosphate <=> Guanine + 2-Deoxy-D-ribose 1-phosphate (R01969, EC 2.4.2.1). Catalysed by purine-nucleoside phosphorylase: Purine nucleoside phosphorylase; purine-nucleoside phosphorylase: MSA_13010.
  GTP <=> dGTP. GTP + Formate <=> dGTP + CO2 + H2O (R11633, EC 1.1.98.6). Catalysed by ribonucleoside-triphosphate reductase (formate): MSA_21420.
  Dihydrofolate <=> Folate. Dihydrofolate + NAD+ <=> Folate + NADH + H+ (R02235, EC 1.5.1.3). Catalysed by dihydrofolate reductase: MSA_14350.
  Folate <=> Tetrahydrofolate. Tetrahydrofolate + 2 NAD+ <=> Folate + 2 NADH + 2 H+ (R00937, EC 1.5.1.3). Catalysed by dihydrofolate reductase: MSA_14350.
  Folinic acid <=> 5,10-Methenyltetrahydrofolate. ATP + Folinic acid + H+ <=> ADP + Orthophosphate + 5,10-Methenyltetrahydrofolate (R02301, EC 6.3.3.2). Catalysed by 5-formyltetrahydrofolate cyclo-ligase: MSA_4750.
  Tetrahydrofolate <=> 10-Formyltetrahydrofolate. L-Methionyl-tRNA + 10-Formyltetrahydrofolate <=> Tetrahydrofolate + N-Formylmethionyl-tRNA (R03940, EC 2.1.2.9). Catalysed by methionyl-tRNA formyltransferase: MSA_3840.
  Tetrahydrofolate <=> 5,10-Methenyltetrahydrofolate. 5'-Phosphoribosylglycinamide + 5,10-Methenyltetrahydrofolate + H2O <=> 5'-Phosphoribosyl-N-formylglycinamide + Tetrahydrofolate (R04326, EC 2.1.2.2). Catalysed by phosphoribosylglycinamide formyltransferase 1: MSA_640.
  Folate <=> Tetrahydrofolate. Tetrahydrofolate + 2 NADP+ <=> Folate + 2 NADPH + 2 H+ (R00940, EC 1.5.1.3). Catalysed by dihydrofolate reductase: MSA_14350.
  Dihydrofolate <=> Folate. Dihydrofolate + NADP+ <=> Folate + NADPH + H+ (R02236, EC 1.5.1.3). Catalysed by dihydrofolate reductase: MSA_14350.
  Adenosine <=> Adenine. Adenosine + Orthophosphate <=> Adenine + alpha-D-Ribose 1-phosphate (R01561, EC 2.4.2.1). Catalysed by purine-nucleoside phosphorylase: Purine nucleoside phosphorylase; purine-nucleoside phosphorylase: MSA_13010.
  AMP <=> Adenine. AMP + Diphosphate <=> Adenine + 5-Phospho-alpha-D-ribose 1-diphosphate (R00190, EC 2.4.2.7). Catalysed by adenine phosphoribosyltransferase: MSA_13310.
  dATP <=> dADP. dATP + Pyruvate <=> dADP + Phosphoenolpyruvate (R01138, EC 2.7.1.40). Catalysed by pyruvate kinase: MSA_10650.
  dADP <=> dAMP. ATP + dAMP <=> ADP + dADP (R01547, EC 2.7.4.3). Catalysed by adenylate kinase: MSA_1190.
  dAMP <=> Deoxyadenosine. dAMP + H2O <=> Deoxyadenosine + Orthophosphate (R02088, EC 3.1.3.5). Catalysed by 5'-nucleotidase: MSA_14540.
  Deoxyadenosine <=> Deoxyinosine. Deoxyadenosine + H2O <=> Deoxyinosine + Ammonia (R02556, EC 3.5.4.4). Catalysed by adenosine deaminase: MSA_6810.
  Deoxyadenosine <=> Adenine. Deoxyadenosine + Orthophosphate <=> Adenine + 2-Deoxy-D-ribose 1-phosphate (R02557, EC 2.4.2.1). Catalysed by purine-nucleoside phosphorylase: Purine nucleoside phosphorylase; purine-nucleoside phosphorylase: MSA_13010.
  ATP <=> dATP. ATP + Formate <=> dATP + CO2 + H2O (R11634, EC 1.1.98.6). Catalysed by ribonucleoside-triphosphate reductase (formate): MSA_21420.
  L-Methionine <=> L-Methionine S-oxide. L-Methionine + Thioredoxin disulfide + H2O <=> L-Methionine S-oxide + Thioredoxin (R02025, EC 1.8.4.14). Catalysed by L-methionine (R)-S-oxide reductase: MSA_9710.
  1-(5'-Phosphoribosyl)-5-amino-4-imidazolecarboxamide <=> 5-Amino-4-imidazolecarboxyamide. 1-(5'-Phosphoribosyl)-5-amino-4-imidazolecarboxamide + Diphosphate <=> 5-Amino-4-imidazolecarboxyamide + 5-Phospho-alpha-D-ribose 1-diphosphate (R04378, EC 2.4.2.7). Catalysed by adenine phosphoribosyltransferase: MSA_13310.
  Hypoxanthine <=> Deoxyinosine. Deoxyinosine + Orthophosphate <=> Hypoxanthine + 2-Deoxy-D-ribose 1-phosphate (R02748, EC 2.4.2.1). Catalysed by purine-nucleoside phosphorylase: Purine nucleoside phosphorylase; purine-nucleoside phosphorylase: MSA_13010.
  IMP <=> Hypoxanthine. IMP + Diphosphate <=> Hypoxanthine + 5-Phospho-alpha-D-ribose 1-diphosphate (R01132, EC 2.4.2.8). Catalysed by hypoxanthine phosphoribosyltransferase: MSA_150.
  IMP <=> GMP. IMP + Ammonia + NADP+ <=> GMP + NADPH + H+ (R01134, EC 1.7.1.7). Catalysed by GMP reductase: MSA_12050.
  Dimethylallyl diphosphate <=> tRNA containing 6-isopentenyladenosine. Dimethylallyl diphosphate + tRNA adenine <=> Diphosphate + tRNA containing 6-isopentenyladenosine (R01122, EC 2.5.1.75). Catalysed by tRNA dimethylallyltransferase: MSA_13380.
  3-Methyl-2-oxobutanoic acid <=> L-Valine. L-Valine + Pyruvate <=> 3-Methyl-2-oxobutanoic acid + L-Alanine (R01215, EC 2.6.1.66). Catalysed by alanine-synthesizing transaminase: MSA_18010.
  2-Oxobutanoate <=> Propanoyl-CoA. 2-Oxobutanoate + CoA <=> Propanoyl-CoA + Formate (R06987, EC 2.3.1.54). Catalysed by formate C-acetyltransferase: MSA_18500.
  D-Fructose <=> D-Fructose 6-phosphate. ATP + D-Fructose <=> ADP + D-Fructose 6-phosphate (R00760, EC 2.7.1.4). Catalysed by fructokinase: MSA_18140.
  D-Fructose 1-phosphate <=> Glycerone phosphate. D-Fructose 1-phosphate <=> Glycerone phosphate + D-Glyceraldehyde (R02568, EC 4.1.2.13). Catalysed by fructose-bisphosphate aldolase, class II: MSA_1910.
  D-Fructose 1-phosphate <=> D-Fructose 1,6-bisphosphate. ATP + D-Fructose 1-phosphate <=> ADP + D-Fructose 1,6-bisphosphate (R13203, EC 2.7.1.56). Catalysed by 1-phosphofructokinase: MSA_14680.
  D-Mannose <=> D-Mannose 6-phosphate. Protein N(pi)-phospho-L-histidine + D-Mannose <=> Protein histidine + D-Mannose 6-phosphate (R02630, EC 2.7.1.191). Catalysed by mannose PTS system EIIA component: MSA_20410; mannose PTS system EIIAB component: MSA_4330; mannose PTS system EIIC component: MSA_20390, MSA_4320; mannose PTS system EIID component: MSA_20380, MSA_4310.
  D-Fructose <=> D-Fructose 1-phosphate. Protein N(pi)-phospho-L-histidine + D-Fructose <=> Protein histidine + D-Fructose 1-phosphate (R03232, EC 2.7.1.202). Catalysed by fructose PTS system EIIA component: MSA_13770; fructose PTS system EIIBC or EIIC component: MSA_13780, MSA_14670.
  alpha-D-Glucose <=> beta-D-Glucose (R01602, EC 5.1.3.3). Catalysed by aldose 1-epimerase: MSA_5360.
  beta-D-Glucose <=> beta-D-Glucose 6-phosphate. ATP + beta-D-Glucose <=> ADP + beta-D-Glucose 6-phosphate (R01600, EC 2.7.1.2). Catalysed by glucokinase: MSA_5760.
  CMP <=> Cytidine. CMP + H2O <=> Cytidine + Orthophosphate (R00511, EC 3.1.3.5, 3.1.3.-). Catalysed by 5'-nucleotidase: MSA_14540; pyrimidine 5'-nucleotidase: MSA_8040.
  Cytidine <=> Uridine. Cytidine + H2O <=> Uridine + Ammonia (R01878, EC 3.5.4.5). Catalysed by cytidine deaminase: MSA_10760.
  CMP <=> Cytidine. ATP + Cytidine <=> ADP + CMP (R00513, EC 2.7.1.48). Catalysed by uridine kinase: MSA_9700.
  CMP <=> Cytidine. UTP + Cytidine <=> UDP + CMP (R00516). Catalysed by uridine kinase: MSA_9700.
  CMP <=> Cytidine. GTP + Cytidine <=> GDP + CMP (R00517, EC 2.7.1.48). Catalysed by uridine kinase: MSA_9700.
  CMP <=> Cytidine. dATP + Cytidine <=> dADP + CMP (R01548). Catalysed by uridine kinase: MSA_9700.
  CMP <=> Cytidine. dGTP + Cytidine <=> dGDP + CMP (R02091). Catalysed by uridine kinase: MSA_9700.
  CMP <=> Cytidine. dCTP + Cytidine <=> dCDP + CMP (R02371). Catalysed by uridine kinase: MSA_9700.
  CMP <=> Cytidine. dUTP + Cytidine <=> dUDP + CMP (R02372). Catalysed by uridine kinase: MSA_9700.
  CDP <=> CMP. ATP + CMP <=> ADP + CDP (R00512, EC 2.7.4.25). Catalysed by CMP/dCMP kinase: MSA_15080.
  dUDP <=> dUMP. ATP + dUMP <=> ADP + dUDP (R02098, EC 2.7.4.9). Catalysed by dTMP kinase: MSA_17040.
  dUMP <=> dCMP. dCMP + H2O <=> dUMP + Ammonia (R01663, EC 3.5.4.12). Catalysed by dCMP deaminase: dCMP deaminase (MSA_18280).
  dUTP <=> UTP. UTP + Formate <=> dUTP + CO2 + H2O (R11635, EC 1.1.98.6). Catalysed by ribonucleoside-triphosphate reductase (formate): MSA_21420.
  CTP <=> dCTP. CTP + Formate <=> dCTP + CO2 + H2O (R11636, EC 1.1.98.6). Catalysed by ribonucleoside-triphosphate reductase (formate): MSA_21420.
  L-Serine <=> Dehydroalanine. L-Serine <=> Dehydroalanine + H2O (R00590, EC 4.3.1.17). Catalysed by L-serine dehydratase: MSA_22230, MSA_22240.
  L-Serine <=> 5,10-Methylenetetrahydromethanopterin. L-Serine + 5,6,7,8-Tetrahydromethanopterin <=> 5,10-Methylenetetrahydromethanopterin + Glycine + H2O (R09099, EC 2.1.2.1). Catalysed by glycine hydroxymethyltransferase: MSA_11930.
  Chitobiose <=> N-Acetyl-D-glucosamine. Chitobiose + H2O <=> 2 N-Acetyl-D-glucosamine (R00022, EC 3.2.1.52). Catalysed by beta-N-acetylhexosaminidase: MSA_8470.
  Hydroxyproline <=> L-1-Pyrroline-3-hydroxy-5-carboxylate. Hydroxyproline + NAD+ <=> L-1-Pyrroline-3-hydroxy-5-carboxylate + NADH + H+ (R03291, EC 1.5.1.2). Catalysed by pyrroline-5-carboxylate reductase: MSA_2430.
  Hydroxyproline <=> L-1-Pyrroline-3-hydroxy-5-carboxylate. Hydroxyproline + NADP+ <=> L-1-Pyrroline-3-hydroxy-5-carboxylate + NADPH + H+ (R03293, EC 1.5.1.2). Catalysed by pyrroline-5-carboxylate reductase: MSA_2430.
  alpha-D-Ribose 1-phosphate <=> D-Ribose 5-phosphate (R01057, EC 5.4.2.2, 5.4.2.7). Catalysed by phosphoglucomutase: MSA_11880, MSA_5960; phosphopentomutase: MSA_13050, MSA_21250.
  UMP <=> Uridine. UMP + H2O <=> Uridine + Orthophosphate (R00963, EC 3.1.3.5, 3.1.3.-). Catalysed by 5'-nucleotidase: MSA_14540; pyrimidine 5'-nucleotidase: MSA_8040.
  UMP <=> Uracil. UMP + Diphosphate <=> Uracil + 5-Phospho-alpha-D-ribose 1-diphosphate (R00966, EC 2.4.2.9). Catalysed by uracil phosphoribosyltransferase: MSA_17130; pyrimidine operon attenuation protein / uracil phosphoribosyltransferase: MSA_14870.
  UMP <=> Uridine. UTP + Uridine <=> UDP + UMP (R00967). Catalysed by uridine kinase: MSA_9700.
  UMP <=> Uridine. GTP + Uridine <=> GDP + UMP (R00968, EC 2.7.1.48). Catalysed by uridine kinase: MSA_9700.
  UMP <=> Uridine. ITP + Uridine <=> IDP + UMP (R00970). Catalysed by uridine kinase: MSA_9700.
  UMP <=> Uridine. dGTP + Uridine <=> dGDP + UMP (R01880). Catalysed by uridine kinase: MSA_9700.
  UMP <=> Uridine. dTTP + Uridine <=> dTDP + UMP (R02097). Catalysed by uridine kinase: MSA_9700.
  UMP <=> Uridine. dCTP + Uridine <=> dCDP + UMP (R02327). Catalysed by uridine kinase: MSA_9700.
  UMP <=> Uridine. dUTP + Uridine <=> dUDP + UMP (R02332). Catalysed by uridine kinase: MSA_9700.
  Thiamin diphosphate <=> Thiamin monophosphate. Thiamin diphosphate + H2O <=> Thiamin monophosphate + Orthophosphate (R00615, EC 3.6.1.-). Catalysed by ribosome biogenesis GTPase / thiamine phosphate phosphatase: MSA_19080.
  Thiamin diphosphate <=> Thiamin triphosphate. Thiamin diphosphate + ADP <=> Thiamin triphosphate + AMP (R11319, EC 2.7.4.3). Catalysed by adenylate kinase: MSA_1190.
  Inositol 1-phosphate <=> myo-Inositol. Inositol 1-phosphate + H2O <=> myo-Inositol + Orthophosphate (R01185, EC 3.1.3.25). Catalysed by myo-inositol-1(or 4)-monophosphatase: MSA_11150.
  Links Ubiquinol and Ubiquinone. 2 Ubiquinol + Oxygen + 4 H+ <=> 2 Ubiquinone + 2 H2O + 4 H+ (R11325, EC 7.1.1.7). Catalysed by cytochrome bd ubiquinol oxidase subunit I: MSA_18650; cytochrome bd ubiquinol oxidase subunit II: MSA_18640.
  L-Homocysteine <=> L-Methionine. S-Methyl-L-methionine + L-Homocysteine <=> 2 L-Methionine (R11063, EC 2.1.1.10). Catalysed by homocysteine S-methyltransferase: MSA_14260.
  UDP-N-acetylmuramoyl-L-alanyl-gamma-D-glutamyl-meso-2,6-diaminopimelate <=> UDP-N-acetylmuramoyl-L-alanyl-D-glutamyl-6-carboxy-L-lysyl-D-alanyl-D-alanine. ATP + UDP-N-acetylmuramoyl-L-alanyl-gamma-D-glutamyl-meso-2,6-diaminopimelate + D-Alanyl-D-alanine <=> ADP + Orthophosphate + UDP-N-acetylmuramoyl-L-alanyl-D-glutamyl-6-carboxy-L-lysyl-D-alanyl-D-alanine (R04617, EC 6.3.2.10). Catalysed by UDP-N-acetylmuramoyl-tripeptide--D-alanyl-D-alanine ligase: MSA_9120.
  UDP-N-acetylmuramoyl-L-alanyl-D-glutamyl-6-carboxy-L-lysyl-D-alanyl-D-alanine <=> Undecaprenyl-diphospho-N-acetylmuramoyl-L-alanyl-D-glutamyl-meso-2,6-diaminopimeloyl-D-alanyl-D-alanine. UDP-N-acetylmuramoyl-L-alanyl-D-glutamyl-6-carboxy-L-lysyl-D-alanyl-D-alanine + di-trans,poly-cis-Undecaprenyl phosphate <=> UMP + Undecaprenyl-diphospho-N-acetylmuramoyl-L-alanyl-D-glutamyl-meso-2,6-diaminopimeloyl-D-alanyl-D-alanine (R05630, EC 2.7.8.13). Catalysed by phospho-N-acetylmuramoyl-pentapeptide-transferase: MSA_3540.
  Undecaprenyl-diphospho-N-acetylmuramoyl-L-alanyl-D-glutamyl-meso-2,6-diaminopimeloyl-D-alanyl-D-alanine <=> Undecaprenyl-diphospho-N-acetylmuramoyl-(N-acetylglucosamine)-L-alanyl-D-glutamyl-meso-2,6-diaminopimeloyl-D-alanyl-D-alanine. Undecaprenyl-diphospho-N-acetylmuramoyl-L-alanyl-D-glutamyl-meso-2,6-diaminopimeloyl-D-alanyl-D-alanine + UDP-N-acetyl-alpha-D-glucosamine <=> Undecaprenyl-diphospho-N-acetylmuramoyl-(N-acetylglucosamine)-L-alanyl-D-glutamyl-meso-2,6-diaminopimeloyl-D-alanyl-D-alanine + UDP (R05032, EC 2.4.1.227). Catalysed by UDP-N-acetylglucosamine--N-acetylmuramyl-(pentapeptide) pyrophosphoryl-undecaprenol N-acetylglucosamine transferase: MSA_5810.
  Sucrose <=> D-Glucose + D-Fructose. Sucrose + H2O <=> D-Fructose + D-Glucose (R00801, EC 3.2.1.26). Catalysed by beta-fructofuranosidase: MSA_18160.
  alpha,alpha'-Trehalose 6-phosphate <=> D-Glucose. H2O + alpha,alpha'-Trehalose 6-phosphate <=> D-Glucose + D-Glucose 6-phosphate (R00837, EC 3.2.1.93). Catalysed by trehalose-6-phosphate hydrolase: MSA_2620.
  3-Dehydro-L-gulonate <=> 3-Dehydro-L-gulonate 6-phosphate. 3-Dehydro-L-gulonate + ATP <=> 3-Dehydro-L-gulonate 6-phosphate + ADP (R07127, EC 2.7.1.53). Catalysed by L-xylulokinase: MSA_19400.
  L-Xylulose <=> L-Xylulose 5-phosphate. ATP + L-Xylulose <=> ADP + L-Xylulose 5-phosphate (R01901, EC 2.7.1.53). Catalysed by L-xylulokinase: MSA_19400.
  L-Xylulose 1-phosphate <=> Glycolaldehyde. L-Xylulose 1-phosphate <=> Glycerone phosphate + Glycolaldehyde (R01785, EC 4.1.2.19). Catalysed by rhamnulose-1-phosphate aldolase: MSA_5230.
  (Indol-3-yl)acetamide <=> Indole-3-acetate. (Indol-3-yl)acetamide + H2O <=> Indole-3-acetate + Ammonia (R03096, EC 3.5.1.4). Catalysed by amidase: MSA_15970, MSA_17390.
  Nicotinate D-ribonucleotide <=> Nicotinate. Nicotinate D-ribonucleotide + Diphosphate + ADP + Orthophosphate <=> Nicotinate + 5-Phospho-alpha-D-ribose 1-diphosphate + ATP + H2O + H+ (R01724, EC 6.3.4.21). Catalysed by nicotinate phosphoribosyltransferase: MSA_3610.
  Nicotinate D-ribonucleotide <=> Nicotinate D-ribonucleoside. Nicotinate D-ribonucleotide + H2O <=> Nicotinate D-ribonucleoside + Orthophosphate (R03346, EC 3.1.3.5). Catalysed by 5'-nucleotidase: MSA_14540.
  Nicotinate D-ribonucleoside <=> Nicotinate. Nicotinate D-ribonucleoside + Orthophosphate <=> Nicotinate + alpha-D-Ribose 1-phosphate + H+ (R02295, EC 2.4.2.1). Catalysed by purine-nucleoside phosphorylase: Purine nucleoside phosphorylase; purine-nucleoside phosphorylase: MSA_13010.
  NAD+ <=> NADP+. ATP + NAD+ <=> ADP + NADP+ (R00104, EC 2.7.1.23). Catalysed by NAD+ kinase: MSA_12120.
  dGDP <=> dGTP. dGTP + Pyruvate <=> dGDP + Phosphoenolpyruvate (R01858, EC 2.7.1.40). Catalysed by pyruvate kinase: MSA_10650.
  dGDP <=> dGMP. ATP + dGMP <=> ADP + dGDP (R02090, EC 2.7.4.8). Catalysed by guanylate kinase: MSA_3810.
  dCDP <=> dCMP. ATP + dCMP <=> ADP + dCDP (R01665, EC 2.7.4.25). Catalysed by CMP/dCMP kinase: MSA_15080.
  L-Alanine <=> D-Alanine (R00401, EC 5.1.1.1). Catalysed by alanine racemase: MSA_18090.
  2,3-Dihydroxytoluene <=> 2-Hydroxy-6-keto-2,4-heptadienoate. 2,3-Dihydroxytoluene + Oxygen <=> 2-Hydroxy-6-keto-2,4-heptadienoate (R04089, EC 1.13.11.2). Catalysed by catechol 2,3-dioxygenase: MSA_21360.
  L-Citrulline <=> L-Arginine. L-Arginine + H2O <=> L-Citrulline + Ammonia (R00552, EC 3.5.3.6). Catalysed by arginine deiminase: MSA_22410.
  4-Guanidinobutanamide <=> 4-Guanidinobutanoate. 4-Guanidinobutanamide + H2O <=> 4-Guanidinobutanoate + Ammonia (R03180, EC 3.5.1.4). Catalysed by amidase: MSA_15970, MSA_17390.
  Pyridoxamine phosphate <=> Pyridoxamine. ATP + Pyridoxamine <=> ADP + Pyridoxamine phosphate (R02493, EC 2.7.1.35). Catalysed by pyridoxine kinase: MSA_1640.
  O-Phospho-L-serine <=> L-Cysteine. O-Phospho-L-serine + Hydrogen sulfide <=> L-Cysteine + Orthophosphate (R07274, EC 2.5.1.47). Catalysed by cysteine synthase: MSA_4020.
  Thymidine <=> dTMP. ATP + Thymidine <=> ADP + dTMP (R01567, EC 2.7.1.21). Catalysed by thymidine kinase: MSA_11970.
  Thymidine <=> dTMP. dTMP + H2O <=> Thymidine + Orthophosphate (R01569, EC 3.1.3.5, 3.1.3.-). Catalysed by 5'-nucleotidase: MSA_14540; pyrimidine 5'-nucleotidase: MSA_8040.
  Biotin <=> Biotinyl-5'-AMP. ATP + Biotin <=> Diphosphate + Biotinyl-5'-AMP (R01074, EC 6.3.4.15). Catalysed by BirA family transcriptional regulator, biotin operon repressor / biotin---[acetyl-CoA-carboxylase] ligase: MSA_9740.
  Biotinyl-5'-AMP <=> Holo-[carboxylase]. Biotinyl-5'-AMP + Apo-[carboxylase] <=> AMP + Holo-[carboxylase] (R05145, EC 6.3.4.15). Catalysed by BirA family transcriptional regulator, biotin operon repressor / biotin---[acetyl-CoA-carboxylase] ligase: MSA_9740.
  HCO3- <=> CO2. HCO3- + H+ <=> CO2 + H2O (R10092, EC 4.2.1.1). Catalysed by carbonic anhydrase: MSA_1750.
  Starch <=> Dextrin. Starch <=> Dextrin + Maltose (R02112, EC 3.2.1.1). Catalysed by alpha-amylase: MSA_8500.
  Maltodextrin <=> Maltose. Maltodextrin + H2O <=> Maltose (R11262, EC 3.2.1.1). Catalysed by alpha-amylase: MSA_8500.
  Maltose <=> D-Glucose. Amylose + n D-Glucose <=> n Maltose (R05196, EC 2.4.1.25). Catalysed by 4-alpha-glucanotransferase: MSA_15630.
  Tetrahydrobiopterin <=> 7,8-Dihydrobiopterin. Tetrahydrobiopterin + NADP+ <=> 7,8-Dihydrobiopterin + NADPH + H+ (R11765, EC 1.5.1.3). Catalysed by dihydrofolate reductase: MSA_14350.

This pathway is Metabolic pathways - Streptococcus agalactiae ILRI005.
KEGG pathway sagi01100
